# Leucine Biosynthesis (SMP0393919)

Organism: Bacteroides graminisolvens DSM 19988 = JCM 15093
Category: Metabolite Pathway / Metabolic
Propagated by homology from SMP0000831

## Description
Leucine biosynthesis involves a five-step conversion process starting with the valine precursor 2-keto-isovalerate interacting with acetyl-CoA and water through a 2-isopropylmalate synthase resulting in Coenzyme A, hydrogen Ion and 2-isopropylmalic acid. The latter compound reacts with isopropylmalate isomerase which dehydrates the compound resulting in a Isopropylmaleate. This compound reacts with water through a isopropylmalate isomerase resulting in 3-isopropylmalate. This compound interacts with a NAD-driven D-malate / 3-isopropylmalate dehydrogenase results in 2-isopropyl-3-oxosuccinate. This compound interacts spontaneously with hydrogen resulting in the release of carbon dioxide and ketoleucine. Ketoleucine interacts in a reversible reaction with L-glutamic acid through a branched-chain amino-acid aminotransferase resulting in Oxoglutaric acid and L-leucine. L-leucine can then be exported outside the cytoplasm through a transporter: L-amino acid efflux transporter. In the final step, ketoleucine can be catalyzed to form L-leucine by branched-chain amino-acid aminotransferase (IlvE) and tyrosine aminotransferase (TryB). L-Glutamic acid can also be transformed into oxoglutaric acid by these two enzymes. Tyrosine aminotransferase can be suppressed by lecuine, and inhibited by 2-keto-isovarlerate and its end product, tyrosine. 2-ketoisocaproate can not be introduced if 2-keto-isovarlerate inhibit TyrB and IlvE is absent.